Primary bile acid biosynthesis in Gardnerella vaginalis
Subsystem of 2702.434 (emmamglass/bacterialvaginosis_interactions), a genome-scale metabolic model of Gardnerella vaginalis. It holds 4 reactions and 1 gene.
The model file names no subsystems; reactions are grouped by the subsystem or pathway that their identifiers have in BiGG, VMH, KEGG or MetaCyc, so a group may be only a fragment of its pathway.
Gene identifiers with a prefix, such as metg:HT051_02635, appear to be sequence matches in KEGG and can belong to other species.

1. Glycochenodeoxycholate amidohydrolase (rxn02795_c), EC 3.5.1.24
   Glycochenodeoxycholate + H2O <=> Chenodiol + Glycine  (cytosol)
   Genes: metg:HT051_02635

2. Glycocholate amidohydrolase (rxn04068_c), EC 3.5.1.24
   Glycocholate + H2O <=> Cholate + Glycine  (cytosol)
   Genes: metg:HT051_02635

3. Taurocholate amidohydrolase (rxn02015_c), EC 3.5.1.24
   Taurocholate + H2O <=> Taurine + Cholate  (cytosol)
   Genes: metg:HT051_02635

4. chenodeoxycholoyltaurine amidohydrolase (rxn02796_c), EC 3.5.1.24, 3.5.1.74
   Taurochenodeoxycholate + H2O <=> Taurine + Chenodiol  (cytosol)
   Genes: metg:HT051_02635